Cardiolipin Biosynthesis CL(16:1(9Z)/18:1(11Z)/18:1(11Z)/18:1(11Z)) (SMP0077845, PW078861)

Organism: Bos taurus
Category: Metabolic

Summary
Cardiolipin (CL) is an important component of the inner mitochondrial membrane where it constitutes about 20% of the total lipid composition. It is essential for the optimal function of numerous enzymes that are involved in mitochondrial energy metabolism. (Wikipedia) Cardiolipin biosynthesis occurs mainly in the mitochondria, but there also exists an alternative synthesis route for CDP-diacylglycerol that takes place in the endoplasmic reticulum. This second route may supplement this pathway. All membrane-localized enzymes are coloured dark green in the image. First, dihydroxyacetone phosphate (or glycerone phosphate) from glycolysis is used by the cytosolic enzyme glycerol-3-phosphate dehydrogenase [NAD(+)] to synthesize sn-glycerol 3-phosphate. Second, the mitochondrial outer membrane enzyme glycerol-3-phosphate acyltransferase esterifies an acyl-group to the sn-1 position of sn-glycerol 3-phosphate to form 1-acyl-sn-glycerol 3-phosphate (lysophosphatidic acid or LPA). Third, the enzyme 1-acyl-sn-glycerol-3-phosphate acyltransferase converts LPA into phosphatidic acid (PA or 1,2-diacyl-sn-glycerol 3-phosphate) by esterifying an acyl-group to the sn-2 position of the glycerol backbone. PA is then transferred to the inner mitochondrial membrane to continue cardiolipin synthesis. Fourth, magnesium-dependent phosphatidate cytidylyltransferase catalyzes the conversion of PA into CDP-diacylglycerol. Fifth, CDP-diacylglycerol--glycerol-3-phosphate 3-phosphatidyltransferase synthesizes phosphatidylglycerophosphate (PGP). Sixth, phosphatidylglycerophosphatase and protein-tyrosine phosphatase dephosphorylates PGP to form phosphatidylglycerol (PG). Last, cardiolipin synthase catalyzes the synthesis of cardiolipin by transferring a phosphatidyl group from a second CDP-diacylglycerol to PG. It requires a divalent metal cation cofactor.

Proteins
Glycerol-3-phosphate dehydrogenase [NAD(+)], cytoplasmic (GPD1, Q5EA88); Phosphatidate cytidylyltransferase 2 (CDS2, A0JNC1); Dihydroxyacetone phosphate acyltransferase (GNPAT, A4IF87); CDP-diacylglycerol--glycerol-3-phosphate 3-phosphatidyltransferase, mitochondrial (PGS1, Q2KJ28); CRLS1 protein (CRLS1, A5PJS7); Protein tyrosine phosphatase, mitochondrial 1 (PTPMT1, Q2NKZ7); 1-acyl-sn-glycerol-3-phosphate acyltransferase delta (AGPAT4, Q5E9R2)

Metabolites
CDP-DG(16:1(9Z)/18:1(11Z)); CDP-DG(18:1(11Z)/18:1(11Z)); CL(16:1(9Z)/18:1(11Z)/18:1(11Z)/18:1(11Z)); Coenzyme A; Cytidine monophosphate; Cytidine triphosphate; Dihydroxyacetone phosphate; Glycerol 3-phosphate; Hydrogen Ion; LPA(16:1(9Z)/0:0); NAD; NADH; PA(16:1(9Z)/18:1(11Z)); PG(16:1(9Z)/18:1(11Z)); PGP(16:1(9Z)/18:1(11Z)); Palmitoleyl-CoA; Phosphate; Pyrophosphate; Water; cis-Vaccenoyl-CoA

Steps
1. NADH + Dihydroxyacetone phosphate + Hydrogen Ion => NAD + Glycerol 3-phosphate; catalyst: Glycerol-3-phosphate dehydrogenase [NAD(+)], cytoplasmic (GPD1)
2. Palmitoleyl-CoA + Glycerol 3-phosphate => Coenzyme A + LPA(16:1(9Z)/0:0); catalyst: Dihydroxyacetone phosphate acyltransferase (GNPAT)
3. LPA(16:1(9Z)/0:0) + cis-Vaccenoyl-CoA => Coenzyme A + PA(16:1(9Z)/18:1(11Z)); catalyst: 1-acyl-sn-glycerol-3-phosphate acyltransferase delta (AGPAT4)
4. Transport: PA(16:1(9Z)/18:1(11Z)) [Mitochondrial Outer Membrane] => PA(16:1(9Z)/18:1(11Z)) [Mitochondrial Inner Membrane]
5. PA(16:1(9Z)/18:1(11Z)) + Cytidine triphosphate => CDP-DG(16:1(9Z)/18:1(11Z)) + Pyrophosphate; catalyst: Phosphatidate cytidylyltransferase 2 (CDS2); EC 2.7.7.41
6. CDP-DG(16:1(9Z)/18:1(11Z)) + Glycerol 3-phosphate => Cytidine monophosphate + PGP(16:1(9Z)/18:1(11Z)); catalyst: CDP-diacylglycerol--glycerol-3-phosphate 3-phosphatidyltransferase, mitochondrial (PGS1); EC 2.7.8.5
7. Water + PGP(16:1(9Z)/18:1(11Z)) => PG(16:1(9Z)/18:1(11Z)) + Phosphate; catalyst: Protein tyrosine phosphatase, mitochondrial 1 (PTPMT1)
8. PG(16:1(9Z)/18:1(11Z)) + CDP-DG(18:1(11Z)/18:1(11Z)) => Cytidine monophosphate + CL(16:1(9Z)/18:1(11Z)/18:1(11Z)/18:1(11Z)); catalyst: CRLS1 protein (CRLS1)

Linked pathways
Glycolysis via Dihydroxyacetone phosphate